beta-(1,4)-mannan degradation in Bacteroides caccae
Subsystem of Generated by homology with MetaCyc database (JunGeng/Microbiota-D3), a genome-scale metabolic model of Bacteroides caccae. It holds 3 reactions and 3 genes.

1. 4-O-beta-D-mannosyl-D-glucose phosphorylase (RXN-12977), EC 2.4.1.281
   beta-D-mannosyl-(1rarr4)-D-glucose + phosphate <-> D-Glucose + alpha-D-mannose 1-phosphate  (system)
   Genes: WP_005676672.1

2. phosphomannomutase;phosphomannose mutase (PHOSMANMUT-RXN), EC 5.4.2.8
   alpha-D-mannose 1-phosphate <-> D-mannose-6-phosphate  (system)
   Genes: WP_005677088.1

3. phosphomannose isomerase;mannose-6-phosphate isomerase (MANNPISOM-RXN), EC 5.3.1.8
   D-mannose-6-phosphate <-> beta-D-fructofuranose 6-phosphate  (system)
   Genes: WP_005676294.1

Genes: WP_005676672.1, WP_005677088.1, WP_005676294.1